Cardiolipin Biosynthesis CL(18:1(9Z)/20:3(11Z,14Z,17Z)/16:0/22:6(4Z,7Z,10Z,13Z,16Z,19Z)) (SMP0654158)

Organism: Rattus norvegicus
Category: Metabolite Pathway / Metabolic

Summary:
Cardiolipin (CL) is an important component of the inner mitochondrial membrane where it constitutes about 20% of the total lipid composition. It is essential for the optimal function of numerous enzymes that are involved in mitochondrial energy metabolism (Wikipedia). Cardiolipin biosynthesis occurs mainly in the mitochondria, but there also exists an alternative synthesis route for CDP-diacylglycerol that takes place in the endoplasmic reticulum. This second route may supplement this pathway. All membrane-localized enzymes are coloured dark green in the image. First, dihydroxyacetone phosphate (or glycerone phosphate) from glycolysis is used by the cytosolic enzyme glycerol-3-phosphate dehydrogenase [NAD(+)] to synthesize sn-glycerol 3-phosphate. Second, the mitochondrial outer membrane enzyme glycerol-3-phosphate acyltransferase esterifies an acyl-group to the sn-1 position of sn-glycerol 3-phosphate to form 1-acyl-sn-glycerol 3-phosphate (lysophosphatidic acid or LPA). Third, the enzyme 1-acyl-sn-glycerol-3-phosphate acyltransferase converts LPA into phosphatidic acid (PA or 1,2-diacyl-sn-glycerol 3-phosphate) by esterifying an acyl-group to the sn-2 position of the glycerol backbone. PA is then transferred to the inner mitochondrial membrane to continue cardiolipin synthesis. Fourth, magnesium-dependent phosphatidate cytidylyltransferase catalyzes the conversion of PA into CDP-diacylglycerol. Fifth, CDP-diacylglycerol--glycerol-3-phosphate 3-phosphatidyltransferase synthesizes phosphatidylglycerophosphate (PGP). Sixth, phosphatidylglycerophosphatase and protein-tyrosine phosphatase dephosphorylates PGP to form phosphatidylglycerol (PG). Last, cardiolipin synthase catalyzes the synthesis of cardiolipin by transferring a phosphatidyl group from a second CDP-diacylglycerol to PG. It requires a divalent metal cation cofactor.

References:
PMID 15057822, PMID 22673903, PMID 15489334, PMID 15632090